Others in Escherichia coli 3 4870
Subsystem of AGORA2 Escherichia coli 3 4870, a genome-scale metabolic model of Escherichia coli 3 4870, version 2.01. It holds 6 reactions and 8 genes.

1. Carnityl-CoA dehydratse (CRNCDH), EC 4.2.1.149
   L-Carnitinyl-CoA ⇌ crotonobetainyl-CoA + Water  (cytosol)
   Genes: BC29_RS23615 or WP_001303785.1

2. 2,3-dihydroxybenzoate adenylate synthase (DHBS), EC 2.7.7.58
   2,3-Dihydroxybenzoate + ATP + proton → (2,3-Dihydroxybenzoyl)adenylate + Diphosphate  (cytosol)
   Genes: BC29_RS20810

3. Protein arginine iminohydrolase (PARGIH)
   L-Arginyl-Protein + Water + proton ⇌ Ammonium + Protein L-citrulline  (cytosol)
   Genes: BC29_RS21150

4. NADPH protein-disulfide oxidoreductase (PRODTHLOX)
   Nicotinamide adenine dinucleotide phosphate + Protein dithiol ⇌ proton + Nicotinamide adenine dinucleotide phosphate - reduced + Protein disulfide  (cytosol)
   Genes: BC29_RS00925

5. triphosphoribosyl-dephospho-CoA synthase (TPRDPCOAS)
   ATP + Dephospho-CoA + proton ⇌ Adenine + 2-(5-triphosphoribosyl)-3-dephospho-CoA  (cytosol)
   Genes: BC29_RS08990 or WP_001295473.1

6. Peptide-methionine thioredoxin-disulfide S-oxidoreductase (TRDOXOX)
   Water + Peptide-L-methionine + Oxidized thioredoxin ⇌ Peptide-L-methionine (R)-S-oxide + Reduced thioredoxin  (cytosol)
   Genes: BC29_RS12955